Novobiocin biosynthesis in Shewanella baltica (strain OS678)
Subsystem of Path2Models BMID000000142029, a genome-scale metabolic model of Shewanella baltica (strain OS678). It holds 2 reactions and 4 genes.
The model assigns no subsystems; reactions are grouped by the KEGG pathway of their KEGG reaction, so a group may be only a fragment of its pathway. Arrows are two-way because the pipeline did not curate directions.

1. L-tyrosine:2-oxoglutarate aminotransferase (MNXR32524_i), EC 2.6.1.1, 2.6.1.5, 2.6.1.57, 2.6.1.9
   2-oxoglutarate + L-tyrosine zwitterion <=> 3-(4-hydroxyphenyl)pyruvate + L-glutamate  (intracellular)
   Genes: hisC [Sbal678_2541] or SBAL678_RS34435 [Sbal678_2210] or MetaCyc_GJDB_2268_MONOMER

2. Prephenate:NAD+ oxidoreductase(decarboxylating) (MNXR4402_i), EC 1.3.1.12, 1.3.1.43, 1.3.1.52
   prephenate + NAD(+) <=> NADH(2-) + CO(2) + 3-(4-hydroxyphenyl)pyruvate  (intracellular)
   Genes: tyrA [Sbal678_1322]